Carbon fixation in photosynthetic organisms in Bacillus megaterium WSH-002
Subsystem of Path2Models BMID000000142083, a genome-scale metabolic model of Bacillus megaterium WSH-002. It holds 18 reactions and 21 genes.
The model assigns no subsystems; reactions are grouped by the KEGG pathway of their KEGG reaction, so a group may be only a fragment of its pathway. Arrows are two-way because the pipeline did not curate directions.

1. D-fructose-1,6-bisphosphate D-glyceraldehyde-3-phosphate-lyase (glycerone-phosphate-forming) (MNXR2184_i), EC 4.1.2.13
   D-fructofuranose 1,6-bisphosphate(4-) <-> D-glyceraldehyde 3-phosphate + glycerone phosphate  (intracellular)
   Genes: BMWSH_0106

2. D-glyceraldehyde-3-phosphate:NAD+ oxidoreductase (phosphorylating) (MNXR2549_i), EC 1.2.1.12, 1.2.1.13, 1.2.1.59
   H(+) + NADH(2-) + 3-phosphonato-D-glyceroyl phosphate(4-) <-> D-glyceraldehyde 3-phosphate + NAD(+) + phosphate  (intracellular)
   Genes: BMWSH_0224 or BMWSH_0491

3. D-glyceraldehyde-3-phosphate aldose-ketose-isomerase (MNXR5115_i), EC 5.3.1.1
   glycerone phosphate <-> D-glyceraldehyde 3-phosphate  (intracellular)
   Genes: BMWSH_0226

4. Sedoheptulose-7-phosphate:D-glyceraldehyde-3-phosphate glycolaldehyde transferase (MNXR56324_i), EC 2.2.1.1
   sedoheptulose 7-phosphate(2-) + D-glyceraldehyde 3-phosphate <-> D-xylulose 5-phosphate(2-) + D-ribose 5-phosphate  (intracellular)
   Genes: BMWSH_1144 or BMWSH_1923

5. D-ribose-5-phosphate aldose-ketose-isomerase (MNXR55894_i), EC 5.3.1.20, 5.3.1.6
   D-ribulose 5-phosphate(2-) <-> D-ribose 5-phosphate  (intracellular)
   Genes: BMWSH_4218

6. D-Ribulose-5-phosphate 3-epimerase (MNXR4653_i), EC 5.1.3.1
   D-xylulose 5-phosphate(2-) <-> D-ribulose 5-phosphate(2-)  (intracellular)
   Genes: BMWSH_0994

7. D-Fructose 6-phosphate:D-glyceraldehyde-3-phosphate glycolaldehyde transferase (MNXR35646_i), EC 2.2.1.1
   D-xylulose 5-phosphate(2-) + D-erythrose 4-phosphate(2-) <-> D-glyceraldehyde 3-phosphate + beta-D-fructofuranose 6-phosphate(2-)  (intracellular)
   Genes: BMWSH_1144 or BMWSH_1923

8. D-glyceraldehyde-3-phosphate:NADP+ oxidoreductase (phosphorylating) (MNXR2550_i), EC 1.2.1.13, 1.2.1.59
   H(+) + 3-phosphonato-D-glyceroyl phosphate(4-) + NADPH <-> NADP(+) + D-glyceraldehyde 3-phosphate + phosphate  (intracellular)
   Genes: BMWSH_0224 or BMWSH_0491

9. (S)-malate:NADP+ oxidoreductase (MNXR3468_i), EC 1.1.1.299, 1.1.1.82
   H(+) + oxaloacetate + NADPH <-> NADP(+) + (S)-malate  (intracellular)
   Genes: BMWSH_0483

10. (S)-malate:NAD+ oxidoreductase (MNXR3464_i), EC 1.1.1.299, 1.1.1.37, 1.1.1.38
   H(+) + NADH(2-) + oxaloacetate <-> NAD(+) + (S)-malate  (intracellular)
   Genes: BMWSH_0483

11. (S)-malate:NAD+ oxidoreductase (decarboxylating) (MNXR3470_i), EC 1.1.1.38, 1.1.1.39, 1.1.1.40, 4.1.1.3
   NAD(+) + (S)-malate <-> NADH(2-) + CO(2) + pyruvate  (intracellular)
   Genes: BMWSH_0472 or BMWSH_2086 or BMWSH_3181 or BMWSH_3214

12. ATP:oxaloacetate carboxy-lyase (transphosphorylating;phosphoenolpyruvate-forming) (MNXR4383_i), EC 4.1.1.49
   CO(2) + ADP + phosphoenolpyruvate <-> ATP + oxaloacetate  (intracellular)
   Genes: BMWSH_0384 or BMWSH_4435

13. L-Aspartate:2-oxoglutarate aminotransferase (MNXR32641_i), EC 2.6.1.1
   oxaloacetate + L-glutamate <-> 2-oxoglutarate + L-aspartate(1-)  (intracellular)
   Genes: BMWSH_3833

14. L-Alanine:2-oxoglutarate aminotransferase (MNXR32635_i), EC 2.6.1.2
   pyruvate + L-glutamate <-> 2-oxoglutarate + L-alanine zwitterion  (intracellular)
   Genes: BMWSH_0066 or BMWSH_0462 or BMWSH_3833

15. phosphate:oxaloacetate carboxy-lyase (adding phosphate;phosphoenolpyruvate-forming) (MNXR4381_i), EC 4.1.1.31
   H(+) + oxaloacetate + phosphate <-> CO(2) + H2O + phosphoenolpyruvate  (intracellular)
   Genes: BMWSH_4435 or BMWSH_0384

16. D-Fructose-1,6-bisphosphate 1-phosphohydrolase (MNXR39683_i), EC 3.1.3.11
   H2O + D-fructofuranose 1,6-bisphosphate(4-) <-> beta-D-fructofuranose 6-phosphate(2-) + phosphate  (intracellular)
   Genes: BMWSH_1781 or BMWSH_1235

17. Sedoheptulose 1,7-bisphosphate D-glyceraldehyde-3-phosphate-lyase (MNXR2186_i), EC 4.1.2.-, 4.1.2.13
   D-erythrose 4-phosphate(2-) + glycerone phosphate <-> sedoheptulose 1,7-bisphosphate(4-)  (intracellular)
   Genes: BMWSH_0106

18. ATP:3-phospho-D-glycerate 1-phosphotransferase (MNXR4189_i), EC 2.7.2.3
   3-phosphonato-D-glyceroyl phosphate(4-) + ADP <-> 3-phospho-D-glycerate + ATP  (intracellular)
   Genes: BMWSH_0225